One subsystem of eco_can_v2 (matthewmoore1/Limonene-Project), a genome-scale metabolic model of Escherichia coli str. K-12 substr. MG1655: 40 reactions and 41 genes.
The model file names no subsystems; reactions are grouped by the subsystem or pathway that their identifiers have in BiGG, VMH, KEGG or MetaCyc, so a group may be only a fragment of its pathway.

- N2-Acetyl-L-ornithine + H2O => Acetate + Ornithine in the cytoplasm. acetylornithine deacetylase (EC 3.5.1.14, 3.5.1.16), encoded by argE [b3957].
- Carbamoyl phosphate + Ornithine <=> L-Citrulline + H+ + Phosphate in the cytoplasm. ornithine carbamoyltransferase (EC 2.1.3.3), encoded by argI [b4254] or argF [b0273].
- L-Aspartate + ATP + L-Citrulline => AMP + N(omega)-(L-Arginino)succinate + H+ + Diphosphate in the cytoplasm. argininosuccinate synthase (EC 6.3.4.5), encoded by argG [b3172].
- N(omega)-(L-Arginino)succinate <=> L-Arginine + Fumarate in the cytoplasm. argininosuccinate lyase (EC 4.3.2.1), encoded by argH [b3960].
- L-Arginine + H+ => Agmatine + CO2 in the cytoplasm. arginine decarboxylase (EC 4.1.1.19), encoded by adiA [b4117].
- Agmatine + H2O => Putrescine + Urea in the cytoplasm. agmatinase (EC 3.5.3.11), encoded by speB [b2937].
- 2-Oxoglutarate + Putrescine => 4-Aminobutanal + L-Glutamate in the cytoplasm. Putrescine Transaminase (EC 2.6.1.29, 2.6.1.82), encoded by patA [b3073].
- 4-Aminobutanal + H2O + NAD+ => 4-Aminobutanoate + 2 H+ + NADH in the cytoplasm. Aminobutyraldehyde dehydrogenase (EC 1.2.1.-, 1.2.1.19, 1.2.1.3), encoded by patD [b1444].
- 4-Aminobutanoate + 2-Oxoglutarate => L-Glutamate + Succinic semialdehyde in the cytoplasm. 4-aminobutyrate transaminase (EC 2.6.1.19), encoded by gabT [b2662] or puuE [b1302].
- Acetyl-CoA + L-Glutamate => N-Acetyl-L-glutamate + CoA + H+ in the cytoplasm. N-acetylglutamate synthase (EC 2.3.1.1), encoded by argA [b2818].
- N-Acetyl-L-glutamate + ATP => N-Acetyl-L-glutamyl 5-phosphate + ADP in the cytoplasm. acetylglutamate kinase (EC 2.7.2.8), encoded by argB [b3959].
- N-Acetyl-L-glutamate 5-semialdehyde + NADP+ + Phosphate <=> N-Acetyl-L-glutamyl 5-phosphate + H+ + NADPH in the cytoplasm. N-acetyl-g-glutamyl-phosphate reductase (EC 1.2.1.38), encoded by argC [b3958].
- N2-Acetyl-L-ornithine + 2-Oxoglutarate <=> N-Acetyl-L-glutamate 5-semialdehyde + L-Glutamate in the cytoplasm. acetylornithine transaminase (EC 2.6.1.11), encoded by astC [b1748] or argD [b3359].
- N-Acetyl-L-glutamate 5-semialdehyde + H2O => Acetate + L-Glutamate 5-semialdehyde in the cytoplasm. N-acetylornithine deacetylase, encoded by argE [b3957].
- L-Glutamate 5-semialdehyde => 1-Pyrroline-5-carboxylate + H2O + H+ in the cytoplasm. L-glutamate 5-semialdehyde dehydratase (spontaneous), spontaneous (no gene).
- 1-Pyrroline-5-carboxylate + 2 H2O + NAD+ => L-Glutamate + H+ + NADH in the cytoplasm. 1-pyrroline-5-carboxylate dehydrogenase (EC 1.2.1.88, 1.5.1.12), encoded by putA [b1014].
- ATP + L-Glutamate => ADP + L-Glutamate 5-phosphate in the cytoplasm. glutamate 5-kinase (EC 2.7.2.11), encoded by proB [b0242].
- L-Glutamate 5-phosphate + H+ + NADPH => L-Glutamate 5-semialdehyde + NADP+ + Phosphate in the cytoplasm. glutamate-5-semialdehyde dehydrogenase (EC 1.2.1.41), encoded by proA [b0243].
- 1-Pyrroline-5-carboxylate + 2 H+ + NADPH => NADP+ + L-Proline in the cytoplasm. pyrroline-5-carboxylate reductase (EC 1.5.1.2), encoded by proC [b0386].
- FAD + L-Proline => 1-Pyrroline-5-carboxylate + FADH2 + H+ in the cytoplasm. Proline dehydrogenase (EC 1.5.-.-, 1.5.99.8), encoded by putA [b1014].
- H+ + NADH + Succinic semialdehyde <=> gamma-hydroxybutyrate + NAD+ in the cytoplasm. gamma-hydroxybutyrate dehydrogenase (NADH) (EC 1.1.1.61), encoded by yihU [b3882].
- H2O + NAD+ + Succinic semialdehyde => 2 H+ + NADH + Succinate in the cytoplasm. succinate-semialdehyde dehydrogenase (NAD) (EC 1.2.1.16, 1.2.1.24), encoded by sad [b1525].
- H2O + NADP+ + Succinic semialdehyde => 2 H+ + NADPH + Succinate in the cytoplasm. succinate-semialdehyde dehydrogenase (NADP) (EC 1.2.1.16, 1.2.1.79), encoded by gabD [b2661] or sad [b1525].
- S-Adenosylmethioninamine + Putrescine => 5-Methylthioadenosine + H+ + Spermidine in the cytoplasm. spermidine synthase (EC 2.5.1.16), encoded by speE [b0121].
- 5-Methylthioadenosine + H2O => 5-Methylthio-D-ribose + Adenine in the cytoplasm. methylthioadenosine nucleosidase (EC 3.2.2.16, 3.2.2.9), encoded by mtn [b0159].
- ATP + Reduced glutathione + Spermidine => ADP + Glutathionylspermidine + H+ + Phosphate in the cytoplasm. Glutathionylspermidine synthetase (EC 6.3.1.8, 6.3.1.9), encoded by gss [b2988].
- Glutathionylspermidine + H2O => Reduced glutathione + Spermidine in the cytoplasm. Glutathionylspermidine amidase (EC 3.5.1.-, 3.5.1.78), encoded by gss [b2988].
- Acetyl-CoA + Spermidine => N1-Acetylspermidine + CoA + H+ in the cytoplasm. Spermidine acetyltransferase (EC 2.3.1.57), encoded by speG [b1584].
- Acetyl-CoA + Spermidine => CoA + H+ + N8-Acetylspermidine in the cytoplasm. Spermidine acetyltransferase (N8) (EC 2.3.1.57, 2.6.1.29), encoded by speG [b1584].
- L-Arginine + Succinyl-CoA => CoA + H+ + N2-Succinyl-L-arginine in the cytoplasm. Arginine succinyltransferase (EC 2.3.1.109), encoded by astA [b1747].
- 2 H2O + 2 H+ + N2-Succinyl-L-arginine => CO2 + 2 Ammonium + N2-Succinyl-L-ornithine in the cytoplasm. Succinylarginine dihydrolase (EC 3.5.3.23), encoded by astB [b1745].
- 2-Oxoglutarate + N2-Succinyl-L-ornithine => L-Glutamate + N2-Succinyl-L-glutamate 5-semialdehyde in the cytoplasm. Succinylornithine transaminase (EC 2.6.1.81), encoded by astC [b1748].
- H2O + NAD+ + N2-Succinyl-L-glutamate 5-semialdehyde => 2 H+ + NADH + N2-Succinyl-L-glutamate in the cytoplasm. Succinylglutamic semialdehyde dehydrogenase (EC 1.2.1.71), encoded by astD [b1746].
- H2O + N2-Succinyl-L-glutamate => L-Glutamate + Succinate in the cytoplasm. Succinylglutamate desuccinylase (EC 3.5.1.96), encoded by astE [b1744].
- H+ + Ornithine => CO2 + Putrescine in the cytoplasm. Ornithine Decarboxylase (EC 4.1.1.17), encoded by speC [b2965] or speF [b0693].
- S-Adenosyl-L-methionine + H+ => S-Adenosylmethioninamine + CO2 in the cytoplasm. adenosylmethionine decarboxylase (EC 4.1.1.50), encoded by speD [b0120].
- 1,5-Diaminopentane + S-Adenosylmethioninamine => 5-Methylthioadenosine + H+ + N-3-aminopropyl-1,5-diaminopentane in the cytoplasm. aminopropylcadaverine synthase (EC 2.5.1, 2.5.1.16), encoded by speE [b0121].
- H2O + L-Prolinylglycine => Glycine + L-Proline in the cytoplasm. aminopeptidase (pro-gly), encoded by pepA [b4260] or pepD [b0237] or pepB [b2523] or pepN [b0932].
- L-Arginine + H+ => Agmatine + CO2 in the periplasm. arginine decarboxylase (EC 4.1.1.19), encoded by speA [b2938].
- 2 ATP + L-Glutamine + H2O + Bicarbonate => 2 ADP + Carbamoyl phosphate + L-Glutamate + 2 H+ + Phosphate in the cytoplasm. carbamoyl-phosphate synthase (glutamine-hydrolysing) (EC 6.3.5.5), encoded by carA [b0032] and carB [b0033].

Genes: gabT, puuE, patD, argB, argA, argE, astC, argD, speD, speB, argC, pepA, pepD, pepB, pepN, speE, adiA, speA, argH, argG, astA, carA, carB, proA, yihU, proB, gss, mtn, argI, argF, speC, speF, putA, proC, patA, astB, astE, astD, speG, sad, gabD

Subsystem: Arginine and proline metabolism